Steroid hormone biosynthesis in Kluyveromyces marxianus
Subsystem of The Consensus Genome-Scale Metabolic Model of Kluyveromyces marxianus (LabFisUFV/KmarxianusEthanol), a genome-scale metabolic model of Kluyveromyces marxianus. It holds 3 reactions and 3 genes.

1. 17beta-Hydroxyandrostan-3-one:(acceptor) delta4-oxidoreductase (r_0333), EC 1.3.99.5
   H+ + NADPH + testosterone -> dihydrotestosterone + NADP(+)  (endoplasmic Reticulum)
   Genes: DFG10 [KLMA_70185]

2. 3-Oxo-5alpha-steroid:(acceptor) delta4-oxidoreductase (r_0334), EC 1.3.99.5
   androstenedione + H+ + NADPH -> 5alpha-androstane-3,17-dione + NADP(+)  (endoplasmic Reticulum)
   Genes: DFG10 [KLMA_70185]

3. Estrone 3-sulfate sulfohydrolase (r_0335), EC 3.1.6.1
   estrone 3-sulfate + H2O <-> estrone + H+ + sulphate  (cytoplasm)
   Genes: KLMA_60006 or KLMA_80180

Genes: DFG10, KLMA_60006, KLMA_80180